# De Novo Triacylglycerol Biosynthesis TG(18:4(6Z,9Z,12Z,15Z)/16:0/18:4(6Z,9Z,12Z,15Z)) (PW140457)

Organism: Mus musculus
Category: Metabolic
Propagated by homology from PW026653

## Summary
A triglyceride (TG, triacylglycerol, TAG, or triacylglyceride) is an ester derived from glycerol and three fatty acids. Triglycerides are the main constituents of body fat in humans and other animals, as well as vegetable fat. They are also present in the blood to enable the bidirectional transference of adipose fat and blood glucose from the liver, and are a major component of human skin oils. (Wikipedia) De novo biosynthesis of triglycerides is also known as the phosphatidic acid pathway, and it is mainly associated with the liver and adipose tissue. All membrane-localized enzymes are coloured dark green in the image. First, dihydroxyacetone phosphate (or glycerone phosphate) from glycolysis is used by the cytosolic enzyme glycerol-3-phosphate dehydrogenase [NAD(+)] to synthesize sn-glycerol 3-phosphate. Second, the mitochondrial outer membrane enzyme glycerol-3-phosphate acyltransferase esterifies an acyl-group to the sn-1 position of sn-glycerol 3-phosphate to form 1-acyl-sn-glycerol 3-phosphate (lysophosphatidic acid or LPA). The next three steps are localized to the endoplasmic reticulum membrane. The enzyme 1-acyl-sn-glycerol-3-phosphate acyltransferase converts LPA into phosphatidic acid (1,2-diacyl-sn-glycerol 3-phosphate) by esterifying an acyl-group to the sn-2 position of the glycerol backbone. Next, magnesium-dependent phosphatidate phosphatase catalyzes the conversion of phosphatidic acid into diacylglycerol. Last, the enzyme diacylglycerol O-acyltransferase synthesizes triacylglycerol from diacylglycerol and a fatty acyl-CoA.

## Proteins
Glycerol-3-phosphate dehydrogenase [NAD(+)], cytoplasmic (Gpd1, P13707); Glycerol-3-phosphate dehydrogenase [NAD(+)], cytoplasmic (Gpd1, Q5DTS5); Glycerol-3-phosphate acyltransferase; 1-acyl-sn-glycerol-3-phosphate acyltransferase

## Genes in the diagram
Gpam, Agpat1, Lpin1, Dgat1

## Metabolites
Coenzyme A; DG(18:4(6Z,9Z,12Z,15Z)/16:0/0:0); Dihydroxyacetone phosphate; Glycerol 3-phosphate; Hydrogen Ion; LysoPA(18:4(6Z,9Z,12Z,15Z)/0:0); NAD; NADH; PA(18:4(6Z,9Z,12Z,15Z)/16:0); Phosphate; Stearidonoyl-CoA; TG(18:4(6Z,9Z,12Z,15Z)/16:0/18:4(6Z,9Z,12Z,15Z)); Water

## Reactions among these elements
1. PA(18:4(6Z,9Z,12Z,15Z)/16:0) + Water => DG(18:4(6Z,9Z,12Z,15Z)/16:0/0:0) + Phosphate; enzyme: Phosphatidate phosphatase
2. DG(18:4(6Z,9Z,12Z,15Z)/16:0/0:0) + Stearidonoyl-CoA => TG(18:4(6Z,9Z,12Z,15Z)/16:0/18:4(6Z,9Z,12Z,15Z)) + Coenzyme A; enzyme: Diacylglycerol O-acyltransferase
3. Dihydroxyacetone phosphate + NADH => Glycerol 3-phosphate + NAD; enzyme: Glycerol-3-phosphate dehydrogenase [NAD(+)], cytoplasmic (Gpd1)
4. Stearidonoyl-CoA + Glycerol 3-phosphate => Coenzyme A + LysoPA(18:4(6Z,9Z,12Z,15Z)/0:0); enzyme: Glycerol-3-phosphate acyltransferase (Gpam)